One subsystem of SK_MEL_2_Zielinski_2017_core (PhysiCelldFBA/dfba_sbml_models), a genome-scale metabolic model of Homo sapiens: 3 reactions and 5 genes.
The model file names no subsystems; reactions are grouped by the subsystem or pathway that their identifiers have in BiGG, VMH, KEGG or MetaCyc, so a group may be only a fragment of its pathway.

1. glycogenin self-glucosylation
   Tyr-194 of apo-glycogenin protein (primer for glycogen synthesis) + 8 UDPglucose → primed glycogenin (glycogenin-8[1,4-Glc]) + 8 H+ + 8 UDP  (cytosol)
   Genes: (GYG1 and GYS2) or (GYG2 and GYS1) or (GYG1 and GYS1) or (GYG2 and GYS2)

2. glycogen synthase (ggn -> glygn1)
   primed glycogenin (glycogenin-8[1,4-Glc]) + 3 UDPglucose → glycogen, structure 1 (glycogenin-11[1,4-Glc]) + 3 H+ + 3 UDP  (cytosol)
   Genes: (GYG1 and GYS2) or (GYG2 and GYS2) or (GYG1 and GYS1) or (GYG2 and GYS1)

3. 1,4-alpha-glucan branching enzyme (glygn1 -> glygn2)
   glycogen, structure 1 (glycogenin-11[1,4-Glc]) → glycogen, structure 2 (glycogenin-1,6-{7[1,4-Glc], 4[1,4-Glc]})  (cytosol)
   Genes: GBE1

Genes: GYG1, GYS2, GYG2, GYS1, GBE1

Subsystem: Starch and sucrose metabolism